AGORA2 Enterococcus faecium E6045: Purine catabolism
Organism: Enterococcus faecium E6045
7 reactions and 6 genes.

1. 5aizc decarboxylase (5AIZCDC), EC 4.1.1.21
   5-amino-1-(5-phospho-D-ribosyl)imidazole-4-carboxylate + proton → 5-amino-1-(5-phospho-D-ribosyl)imidazole + Carbon dioxide  (cytosol)
   Genes: (OMC_RS13370 and OMC_RS13375) or OMC_RS13375 or OMC_RS13370

2. Purine-Nucleoside Phosphorylase (Deoxyadenosine) (PUNP2), EC 2.4.2.1
   2-deoxyadenosine + hydrogenphosphate ⇌ 2-Deoxy-D-ribose 1-phosphate + Adenine  (cytosol)
   Genes: OMC_RS07775 or OMC_RS07780

3. Purine-Nucleoside Phosphorylase (Deoxyguanosine) (PUNP4), EC 2.4.2.1, 2.4.2.4
   Deoxyguanosine + hydrogenphosphate ⇌ 2-Deoxy-D-ribose 1-phosphate + Guanine  (cytosol)
   Genes: OMC_RS07775 or OMC_RS07780

4. Purine-Nucleoside Phosphorylase (Deoxyinosine) (PUNP6), EC 2.4.2.1, 2.4.2.4
   Deoxyinosine + hydrogenphosphate ⇌ 2-Deoxy-D-ribose 1-phosphate + Hypoxanthine  (cytosol)
   Genes: OMC_RS07780 or OMC_RS07775

5. Purine-Nucleoside Phosphorylase (Inosine) (PUNP5), EC 2.4.2.1, 2.4.2.15
   Inosine + hydrogenphosphate ⇌ Hypoxanthine + alpha-D-Ribose 1-phosphate  (cytosol)
   Genes: OMC_RS07780 or OMC_RS07775

6. Purine-Nucleoside Phosphorylase (Guanosine) (PUNP3), EC 2.4.2.1, 2.4.2.15
   Guanosine + hydrogenphosphate ⇌ Guanine + alpha-D-Ribose 1-phosphate  (cytosol)
   Genes: OMC_RS07775 or OMC_RS07780

7. xanthine phosphoribosyltransferase (XPPT), EC 2.4.2.22, 2.4.2.8
   5-Phospho-alpha-D-ribose 1-diphosphate + Xanthine → Diphosphate + Xanthosine 5-phosphate  (cytosol)
   Genes: OMC_RS06715 or OMC_RS13360

Genes: OMC_RS13370, OMC_RS13375, OMC_RS07775, OMC_RS07780, OMC_RS06715, OMC_RS13360